# Biosynthesis of cofactors - Fermentimonas caenicola
KEGG pathway pbt01240
Organism: Fermentimonas caenicola (Prokaryotes > Bacteria > Bacteroidota > Fermentimonas)
Derived from the reference map by orthology, which does not show that the pathway is active here.
Only part of this genome's gene assignments is listed here.
Class: Pathway map

Pyrimidine ribonucleotide biosynthesis, UMP => UDP/UTP,CDP/CTP (module M00052, complete in this genome)
(1) UMP <=> UDP. ATP + UMP <=> ADP + UDP (R00158, EC 2.7.4.22). Catalysed by uridylate kinase: pyrH (ING2E5B_0355).
(2) UDP <=> UTP. ATP + UDP <=> ADP + UTP (R00156, EC 2.7.4.6). Catalysed by nucleoside-diphosphate kinase: ndk (ING2E5B_0743).
(3) UTP => CTP. ATP + UTP + Ammonia <=> ADP + Orthophosphate + CTP (R00571, EC 6.3.4.2). Catalysed by CTP synthase: pyrG (ING2E5B_1271). Alternatively: ATP + UTP + L-Glutamine + H2O <=> ADP + Orthophosphate + CTP + L-Glutamate (R00573, EC 6.3.4.2). Catalysed by CTP synthase: pyrG.
(4) CTP <=> CDP. ATP + CDP <=> ADP + CTP (R00570, EC 2.7.4.6). Catalysed by nucleoside-diphosphate kinase: ndk.

NAD biosynthesis, aspartate => quinolinate => NAD (module M00115, complete in this genome)
(1) L-Aspartate => Iminoaspartate. L-Aspartate + Oxygen <=> Iminoaspartate + Hydrogen peroxide (R00481, EC 1.4.3.16). Catalysed by L-aspartate oxidase: nadB (ING2E5B_2435).
(2) Iminoaspartate => Quinolinate. Quinolinate + 2 H2O + Orthophosphate <=> Iminoaspartate + Glycerone phosphate (R04292, EC 2.5.1.72). Catalysed by quinolinate synthase: nadA (ING2E5B_2257).
(3) Quinolinate => Nicotinate D-ribonucleotide. Nicotinate D-ribonucleotide + Diphosphate + CO2 <=> Quinolinate + 5-Phospho-alpha-D-ribose 1-diphosphate (R03348, EC 2.4.2.19). Catalysed by nicotinate-nucleotide pyrophosphorylase (carboxylating): nadC (ING2E5B_1963).
(4) Nicotinate D-ribonucleotide => Deamino-NAD+. ATP + Nicotinate D-ribonucleotide <=> Diphosphate + Deamino-NAD+ (R03005, EC 2.7.7.18). Catalysed by nicotinate-nucleotide adenylyltransferase: nadD (ING2E5B_0381).
(5) Deamino-NAD+ => NAD+. ATP + Deamino-NAD+ + L-Glutamine + H2O <=> AMP + Diphosphate + NAD+ + L-Glutamate (R00257, EC 6.3.5.1). Catalysed by NAD+ synthase (glutamine-hydrolysing): ING2E5B_2384.

C1-unit interconversion, prokaryotes (module M00140, complete in this genome)
(1) Tetrahydrofolate => 5,10-Methylenetetrahydrofolate. 5,10-Methylenetetrahydrofolate + Glycine + H2O <=> Tetrahydrofolate + L-Serine (R00945, EC 2.1.2.1). Catalysed by glycine hydroxymethyltransferase: glyA (ING2E5B_0190).
(2) 5,10-Methylenetetrahydrofolate <=> 5,10-Methenyltetrahydrofolate. 5,10-Methylenetetrahydrofolate + NADP+ <=> 5,10-Methenyltetrahydrofolate + NADPH (R01220, EC 1.5.1.5). Catalysed by methylenetetrahydrofolate dehydrogenase (NADP+) / methenyltetrahydrofolate cyclohydrolase: folD (ING2E5B_1628).
(3) 5,10-Methenyltetrahydrofolate <=> 10-Formyltetrahydrofolate. 5,10-Methenyltetrahydrofolate + H2O <=> 10-Formyltetrahydrofolate + H+ (R01655, EC 3.5.4.9). Catalysed by methylenetetrahydrofolate dehydrogenase (NADP+) / methenyltetrahydrofolate cyclohydrolase: folD.
(4) 10-Formyltetrahydrofolate => Tetrahydrofolate. Tetrahydrofolate + Formate + ATP <=> ADP + Orthophosphate + 10-Formyltetrahydrofolate (R00943, EC 6.3.4.3). Catalysed by formate--tetrahydrofolate ligase: fhs (ING2E5B_1333).

Coenzyme A biosynthesis, pantothenate => CoA (module M00120, complete in this genome)
(1) Pantothenate => D-4'-Phosphopantothenate. ATP + Pantothenate <=> ADP + D-4'-Phosphopantothenate (R03018, EC 2.7.1.33). Catalysed by type I pantothenate kinase: coaA (ING2E5B_1649).
(2) D-4'-Phosphopantothenate => (R)-4'-Phosphopantothenoyl-L-cysteine. CTP + D-4'-Phosphopantothenate + L-Cysteine <=> CMP + Diphosphate + (R)-4'-Phosphopantothenoyl-L-cysteine (R04231, EC 6.3.2.5). Catalysed by phosphopantothenoylcysteine decarboxylase / phosphopantothenate---cysteine ligase: coaBC (ING2E5B_0798).
(3) (R)-4'-Phosphopantothenoyl-L-cysteine => Pantetheine 4'-phosphate. (R)-4'-Phosphopantothenoyl-L-cysteine <=> Pantetheine 4'-phosphate + CO2 (R03269, EC 4.1.1.36). Catalysed by phosphopantothenoylcysteine decarboxylase / phosphopantothenate---cysteine ligase: coaBC.
(4) Pantetheine 4'-phosphate => Dephospho-CoA. ATP + Pantetheine 4'-phosphate <=> Diphosphate + Dephospho-CoA (R03035, EC 2.7.7.3). Catalysed by pantetheine-phosphate adenylyltransferase: coaD (ING2E5B_2167).
(5) Dephospho-CoA => CoA. Reaction R00130.

Lipoic acid biosynthesis, plants and bacteria, octanoyl-ACP => dihydrolipoyl-E2/H (module M00881, complete in this genome)
(1) Octanoyl-[acp] => [Lipoyl-carrier protein E2]-N6-octanoyl-L-lysine. Octanoyl-[acp] + Lipoyl-carrier protein E2 <=> [Lipoyl-carrier protein E2]-N6-octanoyl-L-lysine + Acyl-carrier protein (R12427, EC 2.3.1.181). Catalysed by lipoyl(octanoyl) transferase: lipB (ING2E5B_2050).
(2) [Lipoyl-carrier protein E2]-N6-octanoyl-L-lysine => Enzyme N6-(dihydrolipoyl)lysine. [Lipoyl-carrier protein E2]-N6-octanoyl-L-lysine + [Fe-S] cluster scaffold protein carrying a [4Fe-4S]2+ cluster + 2 S-Adenosyl-L-methionine + 2 Reduced [2Fe-2S] ferredoxin + 8 H+ <=> Enzyme N6-(dihydrolipoyl)lysine + [Fe-S] cluster scaffold protein + 2 Hydrogen sulfide + 4 Fe2+ + 2 L-Methionine + 2 5'-Deoxyadenosine + 2 Oxidized [2Fe-2S] ferredoxin (R12423, EC 2.8.1.8). Catalysed by lipoyl synthase: lipA (ING2E5B_2051).
(3) From the substrate of step 1: Octanoyl-[acp] => [Glycine cleavage system H]-N6-octanoyl-L-lysine. Octanoyl-[acp] + Glycine cleavage system H <=> [Glycine cleavage system H]-N6-octanoyl-L-lysine + Acyl-carrier protein (R12428, EC 2.3.1.181). Catalysed by lipoyl(octanoyl) transferase: lipB.
(4) [Glycine cleavage system H]-N6-octanoyl-L-lysine => Dihydrolipoylprotein. [Glycine cleavage system H]-N6-octanoyl-L-lysine + [Fe-S] cluster scaffold protein carrying a [4Fe-4S]2+ cluster + 2 S-Adenosyl-L-methionine + 2 Reduced [2Fe-2S] ferredoxin + 8 H+ <=> Dihydrolipoylprotein + [Fe-S] cluster scaffold protein + 2 Hydrogen sulfide + 4 Fe2+ + 2 L-Methionine + 2 5'-Deoxyadenosine + 2 Oxidized [2Fe-2S] ferredoxin (R12424, EC 2.8.1.8). Catalysed by lipoyl synthase: lipA.

Adenine ribonucleotide biosynthesis, IMP => ADP,ATP (module M00049, complete in this genome)
(1) IMP => N6-(1,2-Dicarboxyethyl)-AMP. GTP + IMP + L-Aspartate <=> GDP + Orthophosphate + N6-(1,2-Dicarboxyethyl)-AMP (R01135, EC 6.3.4.4). Catalysed by adenylosuccinate synthase: purA (ING2E5B_1263).
(2) N6-(1,2-Dicarboxyethyl)-AMP => AMP. N6-(1,2-Dicarboxyethyl)-AMP <=> Fumarate + AMP (R01083, EC 4.3.2.2). Catalysed by adenylosuccinate lyase: purB (ING2E5B_0989).
(3) AMP => ADP. Reaction R00127 or R00333.
(4) ADP => ATP. ATP + NDP <=> ADP + Nucleoside triphosphate (R00331, EC 2.7.4.6). Catalysed by nucleoside-diphosphate kinase: ndk.

Riboflavin biosynthesis, plants and bacteria, GTP => riboflavin/FMN/FAD (module M00125, partly present)
(1) GTP => 2,5-Diamino-6-(5-phospho-D-ribosylamino)pyrimidin-4(3H)-one. GTP + 4 H2O <=> Formate + 2,5-Diamino-6-(5-phospho-D-ribosylamino)pyrimidin-4(3H)-one + 2 Orthophosphate (R00425, EC 3.5.4.25). Catalysed by 3,4-dihydroxy 2-butanone 4-phosphate synthase / GTP cyclohydrolase II: ribBA (ING2E5B_0965).
(2) 2,5-Diamino-6-(5-phospho-D-ribosylamino)pyrimidin-4(3H)-one => 5-Amino-6-(5'-phosphoribosylamino)uracil. 2,5-Diamino-6-(5-phospho-D-ribosylamino)pyrimidin-4(3H)-one + H2O <=> 5-Amino-6-(5'-phosphoribosylamino)uracil + Ammonia (R03459, EC 3.5.4.26). Catalysed by diaminohydroxyphosphoribosylaminopyrimidine deaminase / 5-amino-6-(5-phosphoribosylamino)uracil reductase: ING2E5B_2032.
(3) 5-Amino-6-(5'-phosphoribosylamino)uracil => 5-Amino-6-(5'-phospho-D-ribitylamino)uracil. 5-Amino-6-(5'-phospho-D-ribitylamino)uracil + NADP+ <=> 5-Amino-6-(5'-phosphoribosylamino)uracil + NADPH + H+ (R03458, EC 1.1.1.193). Catalysed by diaminohydroxyphosphoribosylaminopyrimidine deaminase / 5-amino-6-(5-phosphoribosylamino)uracil reductase: ING2E5B_2032.
(4) 5-Amino-6-(5'-phospho-D-ribitylamino)uracil => 5-Amino-6-(1-D-ribitylamino)uracil. Reaction R07280.
(5) New starting compound: D-Ribulose 5-phosphate => L-3,4-Dihydroxybutan-2-one 4-phosphate. D-Ribulose 5-phosphate <=> L-3,4-Dihydroxybutan-2-one 4-phosphate + Formate (R07281, EC 4.1.99.12). Catalysed by 3,4-dihydroxy 2-butanone 4-phosphate synthase / GTP cyclohydrolase II: ribBA.
(6) 5-Amino-6-(1-D-ribitylamino)uracil + L-3,4-Dihydroxybutan-2-one 4-phosphate => 6,7-Dimethyl-8-(D-ribityl)lumazine. 5-Amino-6-(1-D-ribitylamino)uracil + L-3,4-Dihydroxybutan-2-one 4-phosphate <=> 6,7-Dimethyl-8-(D-ribityl)lumazine + 2 H2O + Orthophosphate (R04457, EC 2.5.1.78). Catalysed by 6,7-dimethyl-8-ribityllumazine synthase: ribH (ING2E5B_0362).
(7) 6,7-Dimethyl-8-(D-ribityl)lumazine => Riboflavin. 2 6,7-Dimethyl-8-(D-ribityl)lumazine <=> Riboflavin + 5-Amino-6-(1-D-ribitylamino)uracil (R00066, EC 2.5.1.9). Catalysed by riboflavin synthase: ING2E5B_2406.
(8) Riboflavin => FMN. ATP + Riboflavin <=> ADP + FMN (R00549, EC 2.7.1.26). Catalysed by riboflavin kinase / FMN adenylyltransferase: ING2E5B_0017.
(9) FMN => FAD. ATP + FMN <=> Diphosphate + FAD (R00161, EC 2.7.7.2). Catalysed by riboflavin kinase / FMN adenylyltransferase: ING2E5B_0017.

De novo pyrimidine biosynthesis, glutamine (+ PRPP) => UMP (module M00051, partly present)
(1) L-Glutamine => Carbamoyl phosphate. 2 ATP + L-Glutamine + HCO3- + H2O <=> 2 ADP + Orthophosphate + L-Glutamate + Carbamoyl phosphate (R00575, EC 6.3.5.5). Catalysed by carbamoyl-phosphate synthase small subunit: CPA1 (ING2E5B_1107).
(2) Carbamoyl phosphate => N-Carbamoyl-L-aspartate. Carbamoyl phosphate + L-Aspartate <=> Orthophosphate + N-Carbamoyl-L-aspartate (R01397, EC 2.1.3.2). Catalysed by aspartate carbamoyltransferase catalytic subunit: pyrB (ING2E5B_1241); aspartate carbamoyltransferase regulatory subunit: pyrI (ING2E5B_1242).
(3) N-Carbamoyl-L-aspartate => (S)-Dihydroorotate. (S)-Dihydroorotate + H2O <=> N-Carbamoyl-L-aspartate (R01993, EC 3.5.2.3). Catalysed by dihydroorotase: ING2E5B_1742.
(4) (S)-Dihydroorotate => Orotate. (S)-Dihydroorotate + Fumarate <=> Orotate + Succinate (R01867, EC 1.3.98.1). Catalysed by dihydroorotate dehydrogenase (fumarate): ING2E5B_1970, ING2E5B_2366. Alternatively: (S)-Dihydroorotate + NAD+ <=> Orotate + H+ + NADH (R01869, EC 1.3.1.14). Catalysed by dihydroorotate dehydrogenase (NAD+) catalytic subunit: pyrD (ING2E5B_1033).
(5) Orotate + 5-Phospho-alpha-D-ribose 1-diphosphate => Orotidine 5'-phosphate. Orotidine 5'-phosphate + Diphosphate <=> Orotate + 5-Phospho-alpha-D-ribose 1-diphosphate (R01870, EC 2.4.2.10). Catalysed by orotate phosphoribosyltransferase: pyrE (ING2E5B_2028).
(6) Orotidine 5'-phosphate => UMP. Orotidine 5'-phosphate <=> UMP + CO2 (R00965, EC 4.1.1.23). Catalysed by orotidine-5'-phosphate decarboxylase: pyrF (ING2E5B_1013).

Pyridoxal phosphate biosynthesis, erythrose-4P => pyridoxal-P (module M00124, partly present)
(1) D-Erythrose 4-phosphate <=> 4-Phospho-D-erythronate. Reaction R01825.
(2) 4-Phospho-D-erythronate <=> 2-Oxo-3-hydroxy-4-phosphobutanoate. 4-Phospho-D-erythronate + NAD+ <=> 2-Oxo-3-hydroxy-4-phosphobutanoate + NADH + H+ (R04210, EC 1.1.1.290). Catalysed by erythronate-4-phosphate dehydrogenase: pdxB (ING2E5B_1084).
(3) 2-Oxo-3-hydroxy-4-phosphobutanoate <=> O-Phospho-4-hydroxy-L-threonine. O-Phospho-4-hydroxy-L-threonine + 2-Oxoglutarate <=> 2-Oxo-3-hydroxy-4-phosphobutanoate + L-Glutamate (R05085, EC 2.6.1.52). Catalysed by phosphoserine aminotransferase: serC (ING2E5B_0317).
(4) O-Phospho-4-hydroxy-L-threonine => 2-Amino-3-oxo-4-phosphonooxybutyrate. Reaction R05681.
(5) 2-Amino-3-oxo-4-phosphonooxybutyrate => 3-Amino-2-oxopropyl phosphate. Reaction R07406.
(6) 3-Amino-2-oxopropyl phosphate => Pyridoxine phosphate. 3-Amino-2-oxopropyl phosphate + 1-Deoxy-D-xylulose 5-phosphate <=> Pyridoxine phosphate + Orthophosphate + 2 H2O (R05838, EC 2.6.99.2). Catalysed by pyridoxine 5-phosphate synthase: pdxJ (ING2E5B_1574).
(7) Pyridoxine phosphate => Pyridoxal phosphate. Pyridoxine phosphate + Oxygen <=> Hydrogen peroxide + Pyridoxal phosphate (R00278, EC 1.4.3.5). Catalysed by pyridoxamine 5'-phosphate oxidase: pdxH (ING2E5B_0433).

Pantothenate biosynthesis, valine/L-aspartate => pantothenate (module M00119, partly present)
(1) L-Valine <=> 3-Methyl-2-oxobutanoic acid. L-Valine + 2-Oxoglutarate <=> 3-Methyl-2-oxobutanoic acid + L-Glutamate (R01214, EC 2.6.1.42). Catalysed by branched-chain amino acid aminotransferase: ilvE (ING2E5B_2297).
(2) 3-Methyl-2-oxobutanoic acid => 2-Dehydropantoate. 5,10-Methylenetetrahydrofolate + 3-Methyl-2-oxobutanoic acid + H2O <=> Tetrahydrofolate + 2-Dehydropantoate (R01226, EC 2.1.2.11). Catalysed by 3-methyl-2-oxobutanoate hydroxymethyltransferase: panB (ING2E5B_1042).
(3) 2-Dehydropantoate => (R)-Pantoate. Reaction R02472.
(4) New starting compound: L-Aspartate => beta-Alanine. Reaction R00489.
(5) (R)-Pantoate + beta-Alanine => Pantothenate. ATP + (R)-Pantoate + beta-Alanine <=> AMP + Diphosphate + Pantothenate (R02473, EC 6.3.2.1). Catalysed by pantoate--beta-alanine ligase: panC (ING2E5B_1893).

Further reactions
Isochorismate => 2-Succinyl-5-enolpyruvyl-6-hydroxy-3-cyclohexene-1-carboxylate. Isochorismate + 2-Oxoglutarate <=> 2-Succinyl-5-enolpyruvyl-6-hydroxy-3-cyclohexene-1-carboxylate + CO2 (R08165, EC 2.2.1.9). Catalysed by 2-succinyl-5-enolpyruvyl-6-hydroxy-3-cyclohexene-1-carboxylate synthase: menD (ING2E5B_1932).
2-Succinylbenzoyl-CoA => 1,4-Dihydroxy-2-naphthoyl-CoA. 2-Succinylbenzoyl-CoA <=> 1,4-Dihydroxy-2-naphthoyl-CoA + H2O (R07263, EC 4.1.3.36). Catalysed by naphthoate synthase: menB (ING2E5B_1933).
L-Glutamate => L-Glutamyl-tRNA(Glu). tRNA(Glu) + L-Glutamate + ATP <=> L-Glutamyl-tRNA(Glu) + Diphosphate + AMP (R05578, EC 6.1.1.17). Catalysed by glutamyl-tRNA synthetase: gltX (ING2E5B_1905).
Hydroxymethylbilane => Uroporphyrinogen III. Hydroxymethylbilane <=> Uroporphyrinogen III + H2O (R03165, EC 4.2.1.75). Catalysed by uroporphyrinogen-III synthase: hemD (ING2E5B_0170).
Malonyl-[acp] methyl ester => 3-Ketoglutaryl-[acp] methyl ester. Malonyl-[acp] methyl ester + Malonyl-[acyl-carrier protein] <=> 3-Ketoglutaryl-[acp] methyl ester + CO2 + Acyl-carrier protein (R10115, EC 2.3.1.179). Catalysed by 3-oxoacyl-[acyl-carrier-protein] synthase II: fabF (ING2E5B_2098).
Glutaryl-[acp] methyl ester => 3-Ketopimeloyl-[acp] methyl ester. Glutaryl-[acp] methyl ester + Malonyl-[acyl-carrier protein] <=> 3-Ketopimeloyl-[acp] methyl ester + CO2 + Acyl-carrier protein (R10119, EC 2.3.1.179). Catalysed by 3-oxoacyl-[acyl-carrier-protein] synthase II: fabF.
L-Tyrosine => Iminoglycine. L-Tyrosine + S-Adenosyl-L-methionine + Reduced acceptor <=> Iminoglycine + 4-Cresol + 5'-Deoxyadenosine + L-Methionine + Acceptor (R10246, EC 4.1.99.19). Catalysed by 2-iminoacetate synthase: thiH (ING2E5B_2403).
Thiamin monophosphate => Thiamin diphosphate. ATP + Thiamin monophosphate <=> ADP + Thiamin diphosphate (R00617, EC 2.7.4.16). Catalysed by thiamine-monophosphate kinase: thiL (ING2E5B_0103).
Demethylmenaquinol => Menaquinol. Demethylmenaquinol + S-Adenosyl-L-methionine <=> Menaquinol + S-Adenosyl-L-homocysteine (R09736, EC 2.1.1.163). Catalysed by demethylmenaquinone methyltransferase / 2-methoxy-6-polyprenyl-1,4-benzoquinol methylase: ubiE (ING2E5B_1948).
2-Methoxy-6-all-trans-polyprenyl-1,4-benzoquinol => 5-Methoxy-2-methyl-3-(all-trans-polyprenyl)benzene-1,4-diol. S-Adenosyl-L-methionine + 2-Methoxy-6-all-trans-polyprenyl-1,4-benzoquinol <=> S-Adenosyl-L-homocysteine + 5-Methoxy-2-methyl-3-(all-trans-polyprenyl)benzene-1,4-diol (R09737, EC 2.1.1.201). Catalysed by demethylmenaquinone methyltransferase / 2-methoxy-6-polyprenyl-1,4-benzoquinol methylase: ubiE.
7,8-Dihydroneopterin => 6-(Hydroxymethyl)-7,8-dihydropterin. 7,8-Dihydroneopterin <=> Glycolaldehyde + 6-(Hydroxymethyl)-7,8-dihydropterin (R03504, EC 4.1.2.25). Catalysed by 7,8-dihydroneopterin aldolase/epimerase/oxygenase: ING2E5B_0131.
UDP-glucose => UDP-glucuronate. UDP-glucose + H2O + 2 NAD+ <=> UDP-glucuronate + 2 NADH + 2 H+ (R00286, EC 1.1.1.22). Catalysed by UDPglucose 6-dehydrogenase: udg (ING2E5B_0264).
Thiamin monophosphate => Thiamine. Thiamin monophosphate + H2O <=> Thiamine + Orthophosphate (R02135, EC 3.1.3.1). Catalysed by alkaline phosphatase: ING2E5B_0670, ING2E5B_1146, ING2E5B_2103.
Pimeloyl-[acyl-carrier protein] => 8-Amino-7-oxononanoate. Pimeloyl-[acyl-carrier protein] + L-Alanine <=> 8-Amino-7-oxononanoate + Acyl-carrier protein + CO2 (R10124, EC 2.3.1.47). Catalysed by 8-amino-7-oxononanoate synthase: ING2E5B_2352.
Pimeloyl-CoA => 8-Amino-7-oxononanoate. Pimeloyl-CoA + L-Alanine <=> 8-Amino-7-oxononanoate + CoA + CO2 (R03210, EC 2.3.1.47). Catalysed by 8-amino-7-oxononanoate synthase: ING2E5B_2352.
7,8-Dihydroneopterin 3'-triphosphate => 7,8-Dihydroneopterin. 7,8-Dihydroneopterin 3'-triphosphate + 3 H2O <=> 7,8-Dihydroneopterin + 3 Orthophosphate (R04620, EC 3.1.3.1). Catalysed by alkaline phosphatase: ING2E5B_0670, ING2E5B_1146, ING2E5B_2103.
Phylloquinone => Phylloquinol. Phylloquinone + NADH + H+ <=> Phylloquinol + NAD+ (R03816, EC 1.6.5.2). Catalysed by NAD(P)H dehydrogenase (quinone): qorB (ING2E5B_2290).
GTP => 7,8-Dihydroneopterin 3'-triphosphate. GTP + H2O <=> 7,8-Dihydroneopterin 3'-triphosphate + Formate (R00424, EC 3.5.4.16). Catalysed by GTP cyclohydrolase IA: folE (ING2E5B_0749).
7,8-Dihydroneopterin 3'-triphosphate => 6-Pyruvoyltetrahydropterin. 7,8-Dihydroneopterin 3'-triphosphate <=> 6-Pyruvoyltetrahydropterin + Triphosphate (R04286, EC 4.2.3.12). Catalysed by 6-pyruvoyltetrahydropterin/6-carboxytetrahydropterin synthase: ING2E5B_1843.
Menaquinone => Menaquinol. Menaquinone + H+ + NADH <=> Menaquinol + NAD+ (R02964, EC 1.6.5.2). Catalysed by NAD(P)H dehydrogenase (quinone): qorB.
NAD+ => NADP+. ATP + NAD+ <=> ADP + NADP+ (R00104, EC 2.7.1.23). Catalysed by NAD+ kinase: ppnK (ING2E5B_1572).
L-Methionine => S-Adenosyl-L-methionine. Orthophosphate + Diphosphate + S-Adenosyl-L-methionine <=> ATP + L-Methionine + H2O (R00177, EC 2.5.1.6). Catalysed by S-adenosylmethionine synthetase: metK (ING2E5B_0167).
Nicotinate => Nicotinate D-ribonucleotide. Nicotinate D-ribonucleotide + Diphosphate + ADP + Orthophosphate <=> Nicotinate + 5-Phospho-alpha-D-ribose 1-diphosphate + ATP + H2O + H+ (R01724, EC 6.3.4.21). Catalysed by nicotinate phosphoribosyltransferase: pncB (ING2E5B_0796).

Other genes on the map
ING2E5B_0829: hypothetical protein [K00950; EC 2.7.6.3]

Modules complete in this genome
Adenine ribonucleotide biosynthesis, IMP => ADP,ATP (M00049)
Pyrimidine ribonucleotide biosynthesis, UMP => UDP/UTP,CDP/CTP (M00052)
C1-unit interconversion, prokaryotes (M00140)
NAD biosynthesis, aspartate => quinolinate => NAD (M00115)
Coenzyme A biosynthesis, pantothenate => CoA (M00120)
Lipoic acid biosynthesis, plants and bacteria, octanoyl-ACP => dihydrolipoyl-E2/H (M00881)
